Cardiolipin Biosynthesis CL(22:5(7Z,10Z,13Z,16Z,19Z)/14:0/16:1(9Z)/16:0) (SMP0229769)

Organism: Homo sapiens
Category: Metabolite Pathway / Metabolic

Description
Cardiolipin (CL) is an important component of the inner mitochondrial membrane where it constitutes about 20% of the total lipid composition. It is essential for the optimal function of numerous enzymes that are involved in mitochondrial energy metabolism (Wikipedia). Cardiolipin biosynthesis occurs mainly in the mitochondria, but there also exists an alternative synthesis route for CDP-diacylglycerol that takes place in the endoplasmic reticulum. This second route may supplement this pathway. All membrane-localized enzymes are coloured dark green in the image. First, dihydroxyacetone phosphate (or glycerone phosphate) from glycolysis is used by the cytosolic enzyme glycerol-3-phosphate dehydrogenase [NAD(+)] to synthesize sn-glycerol 3-phosphate. Second, the mitochondrial outer membrane enzyme glycerol-3-phosphate acyltransferase esterifies an acyl-group to the sn-1 position of sn-glycerol 3-phosphate to form 1-acyl-sn-glycerol 3-phosphate (lysophosphatidic acid or LPA). Third, the enzyme 1-acyl-sn-glycerol-3-phosphate acyltransferase converts LPA into phosphatidic acid (PA or 1,2-diacyl-sn-glycerol 3-phosphate) by esterifying an acyl-group to the sn-2 position of the glycerol backbone. PA is then transferred to the inner mitochondrial membrane to continue cardiolipin synthesis. Fourth, magnesium-dependent phosphatidate cytidylyltransferase catalyzes the conversion of PA into CDP-diacylglycerol. Fifth, CDP-diacylglycerol--glycerol-3-phosphate 3-phosphatidyltransferase synthesizes phosphatidylglycerophosphate (PGP). Sixth, phosphatidylglycerophosphatase and protein-tyrosine phosphatase dephosphorylates PGP to form phosphatidylglycerol (PG). Last, cardiolipin synthase catalyzes the synthesis of cardiolipin by transferring a phosphatidyl group from a second CDP-diacylglycerol to PG. It requires a divalent metal cation cofactor.

Reactions among these elements
1. Dihydroxyacetone phosphate + NADH => Glycerol 3-phosphate + NAD; catalyst: Glycerol-3-phosphate dehydrogenase [NAD(+)], cytoplasmic (GPD1)
2. Clupanodonoyl-CoA + Glycerol 3-phosphate => Coenzyme A + LysoPA(22:5(7Z,10Z,13Z,16Z,19Z)/0:0); catalyst: Glycerol-3-phosphate acyltransferase (GPAM)

Proteins
Glycerol-3-phosphate dehydrogenase [NAD(+)], cytoplasmic (GPD1, P21695); 1-Acyl-sn-glycerol-3-phosphate acyltransferase epsilon (AGPAT5, Q9NUQ2); Phosphatidate cytidylyltransferase 2 (CDS2, O95674); CDP-diacylglycerol--glycerol-3-phosphate 3-phosphatidyltransferase, mitochondrial (PGS1, Q32NB8); Phosphatidylglycerophosphatase and protein-tyrosine phosphatase 1 (PTPMT1, Q8WUK0); Cardiolipin synthase (CRLS1, Q9UJA2); Glycerol-3-phosphate acyltransferase

Genes in the diagram
GPAM

Metabolites
CDP-DG(16:1(9Z)/16:0); Clupanodonoyl-CoA; Coenzyme A; Cytidine monophosphate; Cytidine triphosphate; Dihydroxyacetone phosphate; Glycerol 3-phosphate; Hydrogen Ion; LysoPA(22:5(7Z,10Z,13Z,16Z,19Z)/0:0); NAD; NADH; PA(22:5(7Z,10Z,13Z,16Z,19Z)/14:0); PG(16:0/16:0); Phosphate; Pyrophosphate; Tetradecanoyl-CoA ; Water

References
PMID 16678169, PMID 21173190, PMID 22409430, PMID 18238778, PMID 16460752, PMID 24549054, PMID 7772607, PMID 14702039, PMID 17974005